Miscellaneous in Pseudomonas aeruginosa MSH 10
Subsystem of AGORA2 Pseudomonas aeruginosa MSH 10, a genome-scale metabolic model of Pseudomonas aeruginosa MSH 10, version 2.01. It holds 18 reactions and 47 genes.
Reactions are grouped by the subsystem they have in other AGORA2 strains.

1. alpha-amino acid:NADP+ oxidoreductase (deaminating) (AAMNAOR)
   alpha-Amino acid + H2O + NADP+ ⇌ 2-Oxocarboxylate + NADPH + Ammonium  (cytoplasm)
   Genes: WP_003091859.1 or L346_RS10990

2. L-amino-aicd:NAD+ oxidoreductase (deaminating) (LAAOR)
   H2O + L-2-Amino acid + NAD+ ⇌ 2-Oxocarboxylate + NADH + Ammonium  (cytoplasm)
   Genes: L346_RS10990 or WP_003091859.1

3. Amide hydrolase (AMDH)
   Amide + H2O ⇌ R total + Ammonium  (cytoplasm)
   Genes: L346_RS29785 or L346_RS30735 or WP_003100077.1 or WP_003106035.1 or L346_RS10185 or L346_RS29025 or L346_RS27455

4. cyclic 2,3-diphosphoglycerate synthase (CSDPGS)
   2,3-bisphosphonato-D-glycerate(5-) + ATP + H+ ⇌ ADP + Cyclic 2,3-bisphospho-D-glycerate + phosphate  (cytoplasm)
   Genes: L346_RS10040 or WP_003098560.1

5. D-Glyceraldehyde 3-phosphate phosphatase (GLYALDPP)
   L-arginine + Glyceraldehyde 3-phosphate ⇌ H+ + L-N2-(2-Carboxyethyl)arginine + phosphate  (cytoplasm)
   Genes: L346_RS35180 or WP_003094332.1

6. Carboxylic Acid Dissociation (H2CO3D), EC 4.2.1.1
   CO2 + H2O ⇌ H+ + Bicarbonate  (cytoplasm)
   Genes: WP_003095021.1 or WP_003142561.1 or L346_RS18440 or L346_RS33505 or L346_RS28370 or WP_016263981.1
   MetaNetX MNXR2856

7. Peptidylproline Cis-Trans-Isomerase (HMR_9492), EC 5.2.1.8
   Peptidylproline-(Omega=0) ⇌ Peptidylproline-(Omega=180)  (cytoplasm)
   Genes: WP_016264000.1
   Rhea 16240; KEGG R04273

8. Methylated-DNA-[Protein]-Cysteine S-Methyltransferase (HMR_9498), EC 2.1.1.63
   Protein-L-Cysteine + Dna-Containing-6-O-Methylguanine ⇌ Protein-S-Methyl-L-Cysteine + Dna-Containing-Guanine  (cytoplasm)
   Genes: WP_003452374.1 or L346_RS13990
   Rhea 24003; KEGG R04314

9. S-Adenosyl-L-Methionine:2- (3-Carboxy-3-Aminopropyl)-L-Histidine Methyltransferase (HMR_9549), EC 2.1.1.98
   Peptide-2-[3-Carboxy-3-(Methylammonio)Propyl]-L-Histidine + S-Adenosyl-L-homocysteine + H+ ⇌ Peptide-2-(3-Carboxy-3-Aminopropyl)-L-Histidine + S-Adenosyl-L-methionine  (cytoplasm)
   Genes: WP_003114049.1 or WP_003101947.1
   Rhea 36422; KEGG R04481

10. alcohol:NAD+ oxidoreductase (OHNADOR)
   2-Hydroxymethylnaphthalene + NAD+ ⇌ 2-Naphthaldehyde + H+ + NADH  (cytoplasm)
   Genes: L346_RS30835 or WP_003113749.1 or L346_RS23270 or WP_031633075.1 or WP_003113628.1 or L346_RS29600 or L346_RS17355 or WP_003120138.1 or L346_RS18145 or WP_003145457.1 or L346_RS18745

11. alcohol:NAD+ oxidoreductase (OHOR)
   1-Hydroxymethylnaphthalene + NAD+ ⇌ 1-Naphthaldehyde + H+ + NADH  (cytoplasm)
   Genes: WP_031633075.1 or L346_RS29600 or WP_003113628.1 or L346_RS23270 or L346_RS30835 or WP_003113749.1 or L346_RS18745 or WP_003120138.1 or L346_RS18145 or L346_RS17355 or WP_003145457.1

12. NAD+:peptide-diphthamide N-(ADP-D-ribosyl)transferase (PDT)
   NAD+ + Peptide diphthamide ⇌ H+ + Nicotinamide + Peptide N-(ADP-D-ribosyl)diphthamide  (cytoplasm)
   Genes: L346_RS34815

13. primary_alcohol:NAD+ oxidoreductase (POHNADOR)
   Primary alcohol + NAD+ ⇌ Aldehyde + H+ + NADH  (cytoplasm)
   Genes: L346_RS23270 or WP_003113749.1 or L346_RS30835 or WP_031633075.1 or L346_RS29600 or WP_003113628.1 or L346_RS18145 or WP_003120138.1 or L346_RS17355 or WP_003145457.1 or L346_RS18745

14. Aldehyde:oxygen oxidoreductase (ALDOR)
   Aldehyde + H2O + O2 → R total + Hydrogen peroxide + H+  (cytoplasm)
   Genes: WP_003106770.1

15. [Acetyl-CoA carboxylase] phosphate phosphohydrolase (PPH)
   [Acetyl-CoA carboxylase] phosphate + H2O ⇌ [Acetyl-CoA carboxylase] + H+ + phosphate  (cytoplasm)
   Genes: WP_003111594.1

16. Peroxidase (Multiple Substrates) (PRDX), EC 1.11.1.21, 1.11.1.6, 1.11.1.7
   Hydrogen peroxide + methanol → formaldehyde + 2 H2O  (cytoplasm)
   Genes: L346_RS07015 or WP_003103909.1 or L346_RS18990 or L346_RS33900 or WP_003144436.1 or L346_RS17995 or WP_003094881.1 or WP_003092073.1 or WP_003099129.1
   Rhea 30694; KEGG R00602; MetaNetX MNXR103159

17. Secondary_alcohol:NAD+ oxidoreductase (SOHOR)
   Secondary alcohol + NAD+ ⇌ H+ + Ketone + NADH  (cytoplasm)
   Genes: L346_RS23270 or WP_003113749.1 or L346_RS30835 or WP_031633075.1 or WP_003113628.1 or L346_RS29600 or WP_003120138.1 or L346_RS17355 or L346_RS18145 or WP_003145457.1 or L346_RS18745

18. (S)-Methylmalonate Semialdehyde:Oxygen Oxidoreductase Valine, Leucine And Isoleucine Degradation (r0644), EC 1.2.3.1
   Methylmalonate + Hydrogen peroxide + H+ ⇌ 2-methyl-3-oxopropanoate + H2O + O2  (cytoplasm)
   Genes: WP_003106770.1

Genes: WP_003091859.1, L346_RS10990, WP_003106770.1, L346_RS29785, L346_RS30735, WP_003100077.1, WP_003106035.1, L346_RS10185, L346_RS29025, L346_RS27455, L346_RS10040, WP_003098560.1, L346_RS35180, WP_003094332.1, WP_003095021.1, WP_003142561.1, L346_RS18440, L346_RS33505, L346_RS28370, WP_016263981.1, WP_016264000.1, WP_003452374.1, L346_RS13990, WP_003114049.1, WP_003101947.1, L346_RS30835, WP_003113749.1, L346_RS23270, WP_031633075.1, WP_003113628.1, L346_RS29600, L346_RS17355, WP_003120138.1, L346_RS18145, WP_003145457.1, L346_RS18745, L346_RS34815, WP_003111594.1, L346_RS07015, WP_003103909.1, L346_RS18990, L346_RS33900, WP_003144436.1, L346_RS17995, WP_003094881.1, WP_003092073.1, WP_003099129.1